Glycolysis / Gluconeogenesis in an organism or community that the file does not name
Subsystem of LF_bin_17_pep (JianfengLiu1/Biohydrogen_GEMs_iMeta), a genome-scale metabolic model of an organism or community that the file does not name. It holds 18 reactions and 17 genes.
The model file names no subsystems; reactions are grouped by the subsystem or pathway that their identifiers have in BiGG, VMH, KEGG or MetaCyc, so a group may be only a fragment of its pathway.

1. Alcohol dehydrogenase (ethanol, NADP), EC 1.1.1.1, 1.1.1.184, 1.1.1.2, 1.1.1.21, 1.1.1.71
   Ethanol + Nicotinamide adenine dinucleotide phosphate <-> Acetaldehyde + H+ + Nicotinamide adenine dinucleotide phosphate - reduced  (cytosol)
   Genes: LF_bin_17_GM000040
   KEGG R00746; MetaNetX MNXR95726

2. Enolase, EC 4.2.1.11
   D-Glycerate 2-phosphate <-> H2O + Phosphoenolpyruvate  (cytosol)
   Genes: LF_bin_17_GM001183
   Rhea 10164, 10165; KEGG R00658; MetaNetX MNXR97932

3. Pyruvate kinase, EC 2.7.1.40
   ADP + H+ + Phosphoenolpyruvate -> ATP + Pyruvate  (cytosol)
   Genes: LF_bin_17_GM000259
   Rhea 18157, 18158; KEGG R00200; MetaNetX MNXR103371

4. L-lactate dehydrogenase, EC 1.1.1.27
   L-Lactate + Nicotinamide adenine dinucleotide <-> H+ + Nicotinamide adenine dinucleotide - reduced + Pyruvate  (cytosol)
   Genes: LF_bin_17_GM000308
   Rhea 23444, 23445; KEGG R00703; MetaNetX MNXR101040

5. Pyruvate dehydrogenase, EC 1.2.1.51, 1.2.4.1, 1.8.1.4, 2.3.1.12
   Coenzyme A + Nicotinamide adenine dinucleotide + Pyruvate -> Acetyl-CoA + CO2 + Nicotinamide adenine dinucleotide - reduced  (cytosol)
   Genes: LF_bin_17_GM000794 or (LF_bin_17_GM000793 and LF_bin_17_GM000794)
   Rhea 28042, 28043; KEGG R00209; MetaNetX MNXR102425

6. Pyruvate-ferredoxin oxidoreductase, EC 1.2.7.1, 1.2.7.11
   Coenzyme A + 2 Oxidized ferredoxin + Pyruvate -> Acetyl-CoA + CO2 + 2 Reduced ferredoxin + H+  (cytosol)
   Genes: LF_bin_17_GM001521
   KEGG R01196; MetaNetX MNXR103066

7. Glucose-1-phosphatase, EC 3.1.3.10
   D-Glucose 1-phosphate + H2O -> D-Glucose + Phosphate  (cytosol)
   Genes: LF_bin_17_GM000619
   Rhea 19933, 19934; KEGG R00304; MetaNetX MNXR99844

8. Phosphoenolpyruvate carboxykinase (GTP), EC 4.1.1.32
   GTP + Oxaloacetate -> CO2 + GDP + Phosphoenolpyruvate  (cytosol)
   Genes: LF_bin_17_GM000762
   Rhea 10388, 10389; KEGG R00431; MetaNetX MNXR102487

9. Glucose-6-phosphate isomerase, EC 5.3.1.9
   D-Glucose 6-phosphate <-> D-Fructose 6-phosphate  (cytosol)
   MetaNetX MNXR102535

10. Phosphofructokinase, EC 2.7.1.11
   ATP + D-Fructose 6-phosphate -> ADP + D-Fructose 1,6-bisphosphate + H+  (cytosol)
   Genes: LF_bin_17_GM000258
   Rhea 16109, 16110; MetaNetX MNXR102507

11. Fructose-bisphosphate aldolase, EC 4.1.2.13
   D-Fructose 1,6-bisphosphate <-> Dihydroxyacetone phosphate + Glyceraldehyde 3-phosphate  (cytosol)
   Genes: LF_bin_17_GM001315
   Rhea 14729, 14730; KEGG R01068; MetaNetX MNXR99459

12. Triose-phosphate isomerase, EC 5.3.1.1
   Dihydroxyacetone phosphate <-> Glyceraldehyde 3-phosphate  (cytosol)
   Genes: LF_bin_17_GM001185 or LF_bin_17_GM001186
   Rhea 18585, 18586; KEGG R01015; MetaNetX MNXR104918

13. Glyceraldehyde-3-phosphate dehydrogenase, EC 1.2.1.12, 1.2.1.59
   Glyceraldehyde 3-phosphate + Nicotinamide adenine dinucleotide + Phosphate <-> 3-Phospho-D-glyceroyl phosphate + H+ + Nicotinamide adenine dinucleotide - reduced  (cytosol)
   Genes: LF_bin_17_GM001187
   Rhea 10300, 10301; KEGG R01061; MetaNetX MNXR100040

14. Glyceraldehyde-3-phosphate dehydrogenase (NAD(P)+) (phosphorylating), EC 1.2.1.13, 1.2.1.59
   3-Phospho-D-glyceroyl phosphate + H+ + Nicotinamide adenine dinucleotide phosphate - reduced -> Glyceraldehyde 3-phosphate + Nicotinamide adenine dinucleotide phosphate + Phosphate  (cytosol)
   Genes: LF_bin_17_GM001187
   Rhea 10296, 10297; KEGG R01063; MetaNetX MNXR100041

15. Fructose 6-phosphate aldolase, EC 4.1.2
   D-Fructose 6-phosphate <-> Dihydroxyacetone + Glyceraldehyde 3-phosphate  (cytosol)
   Rhea http://identifiers.org/rhea/28002,http://identifiers.org/rhea/28003,http://identifiers.org/rhea/28004,http://identifiers.org/rhea/28005

16. Phosphoglycerate kinase, EC 2.7.2.3
   3-Phospho-D-glycerate + ATP <-> 3-Phospho-D-glyceroyl phosphate + ADP  (cytosol)
   Genes: LF_bin_17_GM001186
   Rhea 14801, 14802; KEGG R01512; MetaNetX MNXR102538

17. Fructose-bisphosphatase, EC 3.1.3.11
   D-Fructose 1,6-bisphosphate + H2O -> D-Fructose 6-phosphate + Phosphate  (cytosol)
   Genes: LF_bin_17_GM000619
   Rhea 11064, 11065; MetaNetX MNXR99465

18. Phosphoglycerate mutase, EC 5.4.2.1, 5.4.2.11, 5.4.2.12
   D-Glycerate 2-phosphate <-> 3-Phospho-D-glycerate  (cytosol)
   Genes: LF_bin_17_GM000955 or LF_bin_17_GM001184 or LF_bin_17_GM001657
   Rhea 15901, 15902; KEGG R01518; MetaNetX MNXR102547